Aminobenzoate degradation in Lactiplantibacillus plantarum
Subsystem of Lactobacillus plantarum strain D13 (Tjmoutinho/Lactobacillus), a genome-scale metabolic model of Lactiplantibacillus plantarum. It holds 3 reactions and 2 genes.
The model file names no subsystems; reactions are grouped by the subsystem or pathway that their identifiers have in BiGG, VMH, KEGG or MetaCyc, so a group may be only a fragment of its pathway.

1. Acylamide aminohydrolase, EC 3.5.1.4
   H2O + Benzamide => NH3 + Benzoate  (cytosol)
   Genes: 1590_._594_._peg_._3130

2. rxn03721, EC 3.1.8.1
   H2O + DNTP <=> H+ + PNP + DETP  (cytosol)
   Genes: 1590_._594_._peg_._823

3. rxn03837, EC 3.1.8.1
   H2O + Paraoxon <=> H+ + PNP + Diethylphosphoric acid  (cytosol)
   Genes: 1590_._594_._peg_._823